m9-EX_fru_e:10.0Context_Model (extrevaro/e-merlin): Tyrosine, Tryptophan, and Phenylalanine Metabolism
Organism: Escherichia coli str. K-12 substr. MG1655
20 reactions and 24 genes.
The model file names no subsystems; reactions are grouped by the subsystem or pathway that their identifiers have in BiGG, VMH, KEGG or MetaCyc, so a group may be only a fragment of its pathway.

1. 3-deoxy-D-arabino-heptulosonate 7-phosphate synthetase, EC 2.5.1.54
   D-Erythrose 4-phosphate + H2O + Phosphoenolpyruvate -> 2-Dehydro-3-deoxy-D-arabino-heptonate 7-phosphate + Phosphate  (cytosol)
   Genes: aroG [b0754] or aroH [b1704] or aroF [b2601]

2. 3-dehydroquinate synthase, EC 4.2.3.4
   2-Dehydro-3-deoxy-D-arabino-heptonate 7-phosphate -> 3-Dehydroquinate + Phosphate  (cytosol)
   Genes: aroB [b3389]

3. 3-dehydroquinate dehydratase, irreversible, EC 4.2.1.10
   3-Dehydroquinate -> 3-Dehydroshikimate + H2O  (cytosol)
   Genes: aroD [b1693]

4. Shikimate dehydrogenase, EC 1.1.1.25, 1.1.1.282
   3-Dehydroshikimate + H+ + NADPH <-> NADP+ + Shikimate  (cytosol)
   Genes: ydiB [b1692] or aroE [b3281]

5. Shikimate kinase, EC 2.7.1.71
   ATP C10H12N5O13P3 + Shikimate -> ADP C10H12N5O10P2 + H+ + Shikimate 5-phosphate  (cytosol)
   Genes: aroL [b0388] or aroK [b3390]

6. 3-phosphoshikimate 1-carboxyvinyltransferase, EC 2.5.1.19
   Phosphoenolpyruvate + Shikimate 5-phosphate <-> 5-O-(1-Carboxyvinyl)-3-phosphoshikimate + Phosphate  (cytosol)
   Genes: aroA [b0908]

7. Chorismate synthase, EC 4.2.3.5
   5-O-(1-Carboxyvinyl)-3-phosphoshikimate -> Chorismate + Phosphate  (cytosol)
   Genes: aroC [b2329]

8. Anthranilate synthase, EC 4.1.3.27
   Chorismate + L-Glutamine -> Anthranilate + L-Glutamate + H+ + Pyruvate  (cytosol)
   Genes: trpD [b1263] and trpE [b1264]

9. Acetyl-CoA:anthranilate acetyltransferase
   Acetyl-CoA + Anthranilate -> N-Acetylanthranilate + CoA  (cytosol)
   Genes: nhoA [b1463]

10. Anthranilate phosphoribosyltransferase, EC 2.4.2.18
   Anthranilate + 5-Phospho-alpha-D-ribose 1-diphosphate -> Diphosphate + N-(5-Phospho-D-ribosyl)anthranilate  (cytosol)
   Genes: trpD [b1263]

11. Phosphoribosylanthranilate isomerase (irreversible), EC 5.3.1.24
   N-(5-Phospho-D-ribosyl)anthranilate -> 1-(2-Carboxyphenylamino)-1-deoxy-D-ribulose 5-phosphate  (cytosol)
   Genes: trpC [b1262]

12. Indole-3-glycerol-phosphate synthase, EC 4.1.1.48
   1-(2-Carboxyphenylamino)-1-deoxy-D-ribulose 5-phosphate + H+ -> C'-(3-Indolyl)-glycerol 3-phosphate + CO2 + H2O  (cytosol)
   Genes: trpC [b1262]

13. Tryptophan synthase (indoleglycerol phosphate), EC 4.1.2.8, 4.2.1.20
   C'-(3-Indolyl)-glycerol 3-phosphate -> Glyceraldehyde 3-phosphate + Indole  (cytosol)
   Genes: trpA [b1260] and trpB [b1261]

14. Tryptophanase (L-tryptophan), EC 4.1.99.1
   H2O + L-Tryptophan <-> Ammonium + Indole + Pyruvate  (cytosol)
   Genes: tnaA [b3708]

15. Phenylalanine transaminase, EC 2.6.1.1, 2.6.1.5, 2.6.1.57
   2-Oxoglutarate + L-Phenylalanine <-> L-Glutamate + Phenylpyruvate  (cytosol)
   Genes: aspC [b0928] or ilvE [b3770] or tyrB [b4054]

16. Tyrosine transaminase, EC 2.6.1.1, 2.6.1.5, 2.6.1.57
   2-Oxoglutarate + L-Tyrosine <-> 3-(4-Hydroxyphenyl)pyruvate + L-Glutamate  (cytosol)
   Genes: aspC [b0928] or tyrB [b4054]

17. Chorismate mutase, EC 5.4.99.5
   Chorismate -> Prephenate  (cytosol)
   Genes: pheA [b2599] or tyrA [b2600]

18. Prephenate dehydrogenase, EC 1.3.1.12
   NAD+ + Prephenate -> 3-(4-Hydroxyphenyl)pyruvate + CO2 + NADH  (cytosol)
   Genes: tyrA [b2600]

19. Prephenate dehydratase, EC 4.2.1.51, 4.2.1.91
   H+ + Prephenate -> CO2 + H2O + Phenylpyruvate  (cytosol)
   Genes: pheA [b2599]

20. Phospho-L-tyrosine phosphatase (periplasmic)
   H2O + Phosphotyrosine -> L-Tyrosine + Phosphate  (periplasm)
   Genes: aphA [b4055]

Genes: nhoA, trpD, trpE, pheA, tyrA, aroC, aroG, aroH, aroF, aroB, aroD, trpC, aspC, ilvE, tyrB, aroA, ydiB, aroE, aroL, aroK, tnaA, trpA, trpB, aphA